Pathway: 2-Oxocarboxylic acid metabolism - Clarias gariepinus (North African catfish)
KEGG pathway cgar01210
Organism: Clarias gariepinus (North African catfish) (Eukaryotes > Animals > Fishes > Siluriformes)
Projected from a reference pathway through KEGG orthologs, so not all of it need apply to this organism.
Class: Pathway map

2-Oxocarboxylic acids, also called 2-oxo acids and alpha-keto acids, are the most elementary set of metabolites that includes pyruvate (2-oxopropanoate), 2-oxobutanoate, oxaloacetate (2-oxosuccinate) and 2-oxoglutarate. This diagram illustrates the architecture of chain extension and modification reaction modules for 2-oxocarboxylic acids. The chain extension module RM001 is a tricarboxylic pathway where acetyl-CoA derived carbon is used to extend the chain length by one. The chain modification modules RM002 (including RM032) and RM033, together with a reductive amination step (RC00006 or RC00036), generate basic and branched-chain amino acids, respectively. The modification module RM030 is used in the biosynthesis of glucosinolates, a class of plant secondary metabolites, for conversion to oxime followed by addition of thio-glucose moiety. Furthermore, the chain extension from 2-oxoadipate to 2-oxosuberate is followed by coenzyme B biosynthesis in methonogenic archaea.

Citrate cycle, first carbon oxidation, oxaloacetate => 2-oxoglutarate (module M00010, complete in this genome)
1. Oxaloacetate + Acetyl-CoA => Citrate. Citrate + CoA <=> Acetyl-CoA + H2O + Oxaloacetate (R00351, EC 2.3.3.1). Catalysed by citrate synthase: cs (128510394).
2. Citrate => Isocitrate. Reaction R01325 then R01900 or R01324. No gene is listed for this step.
3. Isocitrate => 2-Oxoglutarate. Isocitrate + NADP+ <=> Oxalosuccinate + NADPH + H+ (R01899, EC 1.1.1.42). Catalysed by isocitrate dehydrogenase: idh1 (128524650), idh2 (128528355). Then: Oxalosuccinate <=> 2-Oxoglutarate + CO2 (R00268, EC 1.1.1.42). Catalysed by isocitrate dehydrogenase: idh1, idh2. Alternatively: Isocitrate + NADP+ <=> 2-Oxoglutarate + CO2 + NADPH + H+ (R00267, EC 1.1.1.42). Catalysed by isocitrate dehydrogenase: idh1, idh2. Alternatively: Isocitrate + NAD+ <=> 2-Oxoglutarate + CO2 + NADH + H+ (R00709, EC 1.1.1.41). Catalysed by isocitrate dehydrogenase (NAD+): idh3b (128507608), 128509896, idh3g (128509916), idh3a (128545230).

Further reactions
- 3-Methyl-2-oxobutanoic acid <=> L-Valine. L-Valine + 2-Oxoglutarate <=> 3-Methyl-2-oxobutanoic acid + L-Glutamate (R01214, EC 2.6.1.42). Catalysed by branched-chain amino acid aminotransferase: bcat1 (128534635), bcat2 (128544093).
- (S)-3-Methyl-2-oxopentanoic acid <=> L-Isoleucine. L-Isoleucine + 2-Oxoglutarate <=> (S)-3-Methyl-2-oxopentanoic acid + L-Glutamate (R02199, EC 2.6.1.42). Catalysed by branched-chain amino acid aminotransferase: bcat1, bcat2.
- L-Glutamate => N-Acetyl-L-glutamate. Acetyl-CoA + L-Glutamate <=> CoA + N-Acetyl-L-glutamate (R00259, EC 2.3.1.1). Catalysed by N-acetylglutamate synthase: nags (128545116).
- N-Acetylornithine => L-Ornithine. N-Acetylornithine + H2O <=> Acetate + L-Ornithine (R00669, EC 3.5.1.14). Catalysed by aminoacylase: 128511298.
- 2-Oxoglutarate <=> L-Glutamate. L-Alanine + 2-Oxoglutarate <=> Pyruvate + L-Glutamate (R00258, EC 2.6.1.2). Catalysed by alanine transaminase: gpt (128513366), gpt2 (128519501), 128528811, si:ch211-217a12.1 (128541024), 128544533.
- Links 2-Oxoglutarate + L-Phenylalanine and L-Glutamate + Phenylpyruvate. L-Phenylalanine + 2-Oxoglutarate <=> Phenylpyruvate + L-Glutamate (R00694, EC 2.6.1.1). Catalysed by aspartate aminotransferase, cytoplasmic: got1 (128529497), got1l1 (128529764); aspartate aminotransferase, mitochondrial: got2a (128528308).
- Links 2-Oxoglutarate + L-Tyrosine and L-Glutamate + 3-(4-Hydroxyphenyl)pyruvate. L-Tyrosine + 2-Oxoglutarate <=> 3-(4-Hydroxyphenyl)pyruvate + L-Glutamate (R00734, EC 2.6.1.1). Catalysed by aspartate aminotransferase, cytoplasmic: got1, got1l1; aspartate aminotransferase, mitochondrial: got2a.
- 2-Oxoglutarate => Succinyl-CoA. 2-Oxoglutarate + CoA + NAD+ <=> Succinyl-CoA + CO2 + NADH + H+ (R08549, EC 1.2.1.105). Catalysed by 2-oxoglutarate dehydrogenase E1 component: ogdhb (128505749), ogdhl (128529457), ogdha (128530827); dihydrolipoyl dehydrogenase: dldh (128518046); 2-oxoglutarate dehydrogenase E2 component (dihydrolipoamide succinyltransferase): dlst (128536020).
- 2-Oxoadipate => Glutaryl-CoA. 2-Oxoadipate + CoA + NAD+ <=> Glutaryl-CoA + CO2 + NADH + H+ (R01933, EC 1.2.1.-). Catalysed by dihydrolipoyl dehydrogenase: dldh; 2-oxoglutarate dehydrogenase E2 component (dihydrolipoamide succinyltransferase): dlst; 2-oxoadipate dehydrogenase E1 component: dhtkd1 (128515725).
- 2-Oxoadipate <=> L-2-Aminoadipate. L-2-Aminoadipate + 2-Oxoglutarate <=> 2-Oxoadipate + L-Glutamate (R01939, EC 2.6.1.39). Catalysed by kynurenine/2-aminoadipate aminotransferase: aadat (128530707).
- Pyruvate => Acetyl-CoA. Pyruvate + CoA + NAD+ <=> Acetyl-CoA + CO2 + NADH + H+ (R00209, EC 1.2.1.104). Catalysed by pyruvate dehydrogenase E1 component subunit alpha: pdha1a (128512150), pdha1b (128513787); pyruvate dehydrogenase E1 component subunit beta: pdhb (128511697); dihydrolipoyl dehydrogenase: dldh; pyruvate dehydrogenase E2 component (dihydrolipoyllysine-residue acetyltransferase): dlat (128507915).
- 3-Methyl-2-oxobutanoic acid => 2-Methylpropanoyl-CoA. 3-Methyl-2-oxobutanoic acid + CoA + NAD+ <=> 2-Methylpropanoyl-CoA + CO2 + NADH + H+ (R01210, EC 1.2.1.25). Catalysed by 2-oxoisovalerate dehydrogenase E1 component subunit alpha: bckdha (128527427); 2-oxoisovalerate dehydrogenase E1 component subunit beta: bckdhb (128520969); dihydrolipoyl dehydrogenase: dldh; 2-oxoisovalerate dehydrogenase E2 component (dihydrolipoyl transacylase): 128527809, dbt (128543234).
- 2-Oxobutanoate <=> (S)-2-Aminobutanoate. (S)-2-Aminobutanoate + 2-Oxoglutarate <=> 2-Oxobutanoate + L-Glutamate (R10991, EC 2.6.1.42). Catalysed by branched-chain amino acid aminotransferase: bcat1, bcat2.
- 2-Oxobutanoate <=> (S)-2-Aminobutanoate. L-Alanine + 2-Oxobutanoate <=> Pyruvate + (S)-2-Aminobutanoate (R10992, EC 2.6.1.44). Catalysed by alanine-glyoxylate transaminase / (R)-3-amino-2-methylpropionate-pyruvate transaminase: agxt2 (128507596).
- (S)-3-Methyl-2-oxopentanoic acid => (S)-2-Methylbutanoyl-CoA. (S)-3-Methyl-2-oxopentanoic acid + CoA + NAD+ <=> (S)-2-Methylbutanoyl-CoA + CO2 + NADH + H+ (R03171, EC 1.2.1.25). Catalysed by 2-oxoisovalerate dehydrogenase E1 component subunit alpha: bckdha; 2-oxoisovalerate dehydrogenase E1 component subunit beta: bckdhb; dihydrolipoyl dehydrogenase: dldh; 2-oxoisovalerate dehydrogenase E2 component (dihydrolipoyl transacylase): 128527809, dbt.
- Oxaloacetate <=> L-Aspartate. L-Aspartate + 2-Oxoglutarate <=> Oxaloacetate + L-Glutamate (R00355, EC 2.6.1.1). Catalysed by aspartate aminotransferase, cytoplasmic: got1, got1l1; aspartate aminotransferase, mitochondrial: got2a.
- 4-Methyl-2-oxopentanoate <=> L-Leucine. L-Leucine + 2-Oxoglutarate <=> 4-Methyl-2-oxopentanoate + L-Glutamate (R01090, EC 2.6.1.42). Catalysed by branched-chain amino acid aminotransferase: bcat1, bcat2.
- 4-Methyl-2-oxopentanoate => 3-Methylbutanoyl-CoA. 4-Methyl-2-oxopentanoate + CoA + NAD+ <=> 3-Methylbutanoyl-CoA + CO2 + NADH + H+ (R01651, EC 1.2.1.25). Catalysed by 2-oxoisovalerate dehydrogenase E1 component subunit alpha: bckdha; 2-oxoisovalerate dehydrogenase E1 component subunit beta: bckdhb; dihydrolipoyl dehydrogenase: dldh; 2-oxoisovalerate dehydrogenase E2 component (dihydrolipoyl transacylase): 128527809, dbt.
- L-Alanine <=> Pyruvate. L-Alanine + Glyoxylate <=> Pyruvate + Glycine (R00369, EC 2.6.1.44). Catalysed by alanine-glyoxylate transaminase / (R)-3-amino-2-methylpropionate-pyruvate transaminase: agxt2; alanine-glyoxylate transaminase / serine-glyoxylate transaminase / serine-pyruvate transaminase: agxta (128526849), agxtb (128532674).
- Links 2-Oxo-5-methylthiopentanoic acid and Homomethionine. 2-Oxo-5-methylthiopentanoic acid + L-Amino acid <=> Homomethionine + 2-Oxo acid (R08622, EC 2.6.1.-). Catalysed by branched-chain amino acid aminotransferase: bcat1, bcat2.
- Links 2-Oxo-6-methylthiohexanoic acid and Dihomomethionine. 2-Oxo-6-methylthiohexanoic acid + L-Amino acid <=> Dihomomethionine + 2-Oxo acid (R08626, EC 2.6.1.-). Catalysed by branched-chain amino acid aminotransferase: bcat1, bcat2.

Modules complete in this genome
- Lysine degradation, lysine => saccharopine => acetoacetyl-CoA (M00032)
- Citrate cycle, first carbon oxidation, oxaloacetate => 2-oxoglutarate (M00010)
- Citrate cycle, second carbon oxidation, 2-oxoglutarate => oxaloacetate (M00011)
- Pyruvate oxidation, pyruvate => acetyl-CoA (M00307)
